One subsystem of SRR9205920.asm1 (Gibbons-Lab/2021_microbiome_course_data), a genome-scale metabolic model of an organism or community that the file does not name: 32 reactions and 20 genes.
The model file names no subsystems; reactions are grouped by the subsystem or pathway that their identifiers have in BiGG, VMH, KEGG or MetaCyc, so a group may be only a fragment of its pathway.

1. D-alanine-D-alanine dipeptidase, EC 3.4.13.22
   D-Alanyl-D-alanine + H2O => 2 D-Alanine  (cytosol)
   Genes: k141_45_4

2. D alanine D alanine dipeptidase, EC 3.4.13.22
   D-Alanyl-D-alanine + H2O => 2 D-Alanine  (periplasm)
   Genes: k141_211_5

3. L-alanyl-gamma-L-glutamate peptidase, EC 3.4.13.18
   L-alanine-L-glutamate + H2O => L-Alanine + L-Glutamate  (cytosol)
   Genes: k141_119_59 or k141_257_68

4. Murein D,D-endopeptidase (murein5px4p) (periplasm)
   H2O + Two disacharide linked murein units, pentapeptide crosslinked tetrapeptide (A2pm->D-ala) (middle of chain) => Two linked disacharide pentapeptide and tetrapeptide murein units (uncrosslinked, middle of chain)  (periplasm)
   Genes: k141_148_22 or k141_190_14 or k141_28_13 or k141_78_48

5. Murein D,D-endopeptidase (murein4px4px4p) (periplasm)
   H2O + Three disacharide linked murein units (tetrapeptide crosslinked tetrapeptide (A2pm->D-ala) & tetrapeptide corsslinked tetrapeptide (A2pm->D-ala)) (middle of chain) => Three disacharide linked murein units (tetrapeptide crosslinked tetrapeptide (A2pm->D-ala), one uncrosslinked tetrapaptide) (middle of chain)  (periplasm)
   Genes: k141_148_22 or k141_190_14 or k141_28_13 or k141_78_48

6. Murein lytic transglycosylase (murein4px4p4p) (periplasm)
   Three disacharide linked murein units (tetrapeptide crosslinked tetrapeptide (A2pm->D-ala), one uncrosslinked tetrapaptide) (middle of chain) => N-Acetyl-D-glucosamine(anhydrous)N-Acetylmuramyl-tetrapeptide + Two disacharide linked murein units, tetrapeptide corsslinked tetrapeptide (A2pm->D-ala) (middle of chain)  (periplasm)
   Genes: k141_107_33 or k141_214_15 or k141_28_40

7. N-Acetyl-D-glucosamine(anhydrous)N-Acetylmuramyl-tetrapeptide amidase (periplasm)
   N-Acetyl-D-glucosamine(anhydrous)N-Acetylmuramyl-tetrapeptide + H2O => L-alanine-D-glutamate-meso-2,6-diaminoheptanedioate-D-alanine + N-Acetyl-D-glucosamine(anhydrous)N-Acetylmuramic acid  (periplasm)
   Genes: k141_262_41

8. Tetrapeptide L,D-carboxypeptidase (periplasm)
   L-alanine-D-glutamate-meso-2,6-diaminoheptanedioate-D-alanine + H2O => L-alanine-D-glutamate-meso-2,6-diaminoheptanedioate + D-Alanine  (periplasm)
   Genes: k141_190_14

9. Tripeptide (LalaDgluMdap) transport via ABC system (periplasm)
   L-alanine-D-glutamate-meso-2,6-diaminoheptanedioate [periplasm] + ATP [cytosol] + H2O [cytosol] => L-alanine-D-glutamate-meso-2,6-diaminoheptanedioate [cytosol] + ADP [cytosol] + H+ [cytosol] + Phosphate [cytosol]
   Genes: k141_256_56

10. UDP-N-acetylmuramate:L-alanyl-gamma-D-glutamyl-meso-diaminopimelate ligase
   L-alanine-D-glutamate-meso-2,6-diaminoheptanedioate + ATP + UDP-N-acetylmuramate => ADP + H+ + Phosphate + UDP-N-acetylmuramoyl-L-alanyl-D-gamma-glutamyl-meso-2,6-diaminopimelate  (cytosol)
   Genes: k141_31_63

11. Tetrapeptide (LalaDgluMdapDala) transport via ABC system (periplasm)
   L-alanine-D-glutamate-meso-2,6-diaminoheptanedioate-D-alanine [periplasm] + ATP [cytosol] + H2O [cytosol] => L-alanine-D-glutamate-meso-2,6-diaminoheptanedioate-D-alanine [cytosol] + ADP [cytosol] + H+ [cytosol] + Phosphate [cytosol]
   Genes: k141_256_56

12. UDP-N-acetylmuramate:L-alanyl-gamma-D-glutamyl-meso-diaminopimelate-D-alanine ligase
   L-alanine-D-glutamate-meso-2,6-diaminoheptanedioate-D-alanine + ATP + UDP-N-acetylmuramate => ADP + H+ + Phosphate + UDP-N-acetylmuramoyl-L-alanyl-D-gamma-glutamyl-meso-2,6-diaminopimelate-D-alanine  (cytosol)
   Genes: k141_31_63

13. UDP-N-acetylmuramoyl-L-alanyl-D-gamma-glutamyl-meso-2,6-diaminopimelate-D-alanine L,D-carboxypeptidase
   H2O + UDP-N-acetylmuramoyl-L-alanyl-D-gamma-glutamyl-meso-2,6-diaminopimelate-D-alanine => D-Alanine + UDP-N-acetylmuramoyl-L-alanyl-D-gamma-glutamyl-meso-2,6-diaminopimelate  (cytosol)

14. N-Acetyl-D-glucosamine(anhydrous)N-Acetylmuramyl-tetrapeptide L,D-carboxypeptidase (periplasmic)
   N-Acetyl-D-glucosamine(anhydrous)N-Acetylmuramyl-tetrapeptide + H2O => D-Alanine + N-Acetyl-D-glucosamine(anhydrous)N-Acetylmuramyl-tripeptide  (periplasm)
   Genes: k141_190_14

15. N-Acetyl-D-glucosamine(anhydrous)N-Acetylmuramyl-tripeptide amidase (periplasm)
   N-Acetyl-D-glucosamine(anhydrous)N-Acetylmuramyl-tripeptide + H2O => L-alanine-D-glutamate-meso-2,6-diaminoheptanedioate + N-Acetyl-D-glucosamine(anhydrous)N-Acetylmuramic acid  (periplasm)
   Genes: k141_262_41

16. GlcNAc-anhMurNAc tetrapeptide transport in via proton symport (periplasm)
   N-Acetyl-D-glucosamine(anhydrous)N-Acetylmuramyl-tetrapeptide [periplasm] + H+ [periplasm] => N-Acetyl-D-glucosamine(anhydrous)N-Acetylmuramyl-tetrapeptide [cytosol] + H+ [cytosol]

17. N-Acetyl-D-glucosamine(anhydrous)N-Acetylmuramyl-tetrapeptide amidase
   N-Acetyl-D-glucosamine(anhydrous)N-Acetylmuramyl-tetrapeptide + H2O => L-alanine-D-glutamate-meso-2,6-diaminoheptanedioate-D-alanine + N-Acetyl-D-glucosamine(anhydrous)N-Acetylmuramic acid  (cytosol)
   Genes: k141_262_41

18. N-Acetyl-D-glucosamine(anhydrous)N-Acetylmuramyl beta -1,4-N-acetylglucosaminidase
   N-Acetyl-D-glucosamine(anhydrous)N-Acetylmuramic acid + H2O => N-Acetyl-D-glucosamine + 1,6-anhydrous-N-Acetylmuramate  (cytosol)
   Genes: k141_247_4 or k141_46_11

19. N-acetylglucosamine kinase, EC 2.7.1.59
   N-Acetyl-D-glucosamine + ATP => N-Acetyl-D-glucosamine 6-phosphate + ADP + H+  (cytosol)

20. 1,6-anhydrous-N-Acetylmuramate kinase
   1,6-anhydrous-N-Acetylmuramate + ATP + H2O => N-acetylmuramate 6-phosphate + ADP + H+  (cytosol)

21. N-Acetyl-D-glucosamine(anhydrous)N-Acetylmuramyl-tetrapeptide L,D-carboxypeptidase
   N-Acetyl-D-glucosamine(anhydrous)N-Acetylmuramyl-tetrapeptide + H2O => D-Alanine + N-Acetyl-D-glucosamine(anhydrous)N-Acetylmuramyl-tripeptide  (cytosol)

22. N-Acetyl-D-glucosamine(anhydrous)N-Acetylmuramyl-tripeptide amidase
   N-Acetyl-D-glucosamine(anhydrous)N-Acetylmuramyl-tripeptide + H2O => L-alanine-D-glutamate-meso-2,6-diaminoheptanedioate + N-Acetyl-D-glucosamine(anhydrous)N-Acetylmuramic acid  (cytosol)
   Genes: k141_262_41

23. N-Acetyl-D-glucosamine(anhydrous)N-Acetylmuramyl-tripeptide beta -1,4-N-acetylglucosaminidase
   N-Acetyl-D-glucosamine(anhydrous)N-Acetylmuramyl-tripeptide + H2O => N-Acetyl-D-glucosamine + 1,6-anhydrous-N-Acetylmuramyl-tripeptide  (cytosol)
   Genes: k141_247_4 or k141_46_11

24. Anhydrous-N-Acetylmuramyl-tripeptide amidase
   1,6-anhydrous-N-Acetylmuramyl-tripeptide + H2O => L-alanine-D-glutamate-meso-2,6-diaminoheptanedioate + 1,6-anhydrous-N-Acetylmuramate  (cytosol)
   Genes: k141_262_41

25. N-Acetyl-D-glucosamine(anhydrous)N-Acetylmuramyl-tetrapeptide beta -1,4-N-acetylglucosaminidase
   N-Acetyl-D-glucosamine(anhydrous)N-Acetylmuramyl-tetrapeptide + H2O => N-Acetyl-D-glucosamine + 1,6-anhydrous-N-Acetylmuramyl-tetrapeptide  (cytosol)
   Genes: k141_247_4 or k141_46_11

26. Anhydrous-N-Acetylmuramyl-tetrapeptide amidase
   1,6-anhydrous-N-Acetylmuramyl-tetrapeptide + H2O => L-alanine-D-glutamate-meso-2,6-diaminoheptanedioate-D-alanine + 1,6-anhydrous-N-Acetylmuramate  (cytosol)
   Genes: k141_262_41

27. Murein D,D-endopeptidase (murein4px4p) (periplasm)
   H2O + Two disacharide linked murein units, tetrapeptide corsslinked tetrapeptide (A2pm->D-ala) (middle of chain) => Two linked disacharide tetrapeptide murein units (uncrosslinked, middle of chain)  (periplasm)
   Genes: k141_148_22 or k141_190_14 or k141_28_13 or k141_78_48

28. Murein lytic transglycosylase (murein4p4p) (periplasm)
   Two linked disacharide tetrapeptide murein units (uncrosslinked, middle of chain) => 2 N-Acetyl-D-glucosamine(anhydrous)N-Acetylmuramyl-tetrapeptide  (periplasm)
   Genes: k141_107_33 or k141_214_15 or k141_28_40

29. Murein L,D-endopeptidase (murein3px3p) (periplasm)
   H2O + Two disacharide linked murein units, tripeptide crosslinked tripeptide (A2pm->A2pm) (middle of chain) => Two linked disacharide tripeptide murein units (uncrosslinked, middle of chain)  (periplasm)
   Genes: k141_202_2 or k141_207_1 or k141_227_75 or k141_28_13 or k141_98_4

30. Murein lytic transglycosylase (murein3p3p) (periplasm)
   Two linked disacharide tripeptide murein units (uncrosslinked, middle of chain) => 2 N-Acetyl-D-glucosamine(anhydrous)N-Acetylmuramyl-tripeptide  (periplasm)
   Genes: k141_107_33 or k141_214_15 or k141_28_40

31. Murein L,D-endopeptidase (murein5px3p) (periplasm)
   H2O + Two disacharide linked murein units, pentapeptide corsslinked tripeptide (A2pm->A2pm) (middle of chain) => Two linked disacharide pentapeptide and tripeptide murein units (uncrosslinked, middle of chain)  (periplasm)
   Genes: k141_202_2 or k141_207_1 or k141_227_75 or k141_28_13 or k141_98_4

32. Murein lytic transglycosylase (murein4p3p) (periplasm)
   Two linked disacharide tetrapeptide and tripeptide murein units (uncrosslinked, middle of chain) => N-Acetyl-D-glucosamine(anhydrous)N-Acetylmuramyl-tripeptide + N-Acetyl-D-glucosamine(anhydrous)N-Acetylmuramyl-tetrapeptide  (periplasm)
   Genes: k141_107_33 or k141_214_15 or k141_28_40

Subsystem: Murein Recycling